One subsystem of 387661.0 (lanl/friendlyNets), a genome-scale metabolic model of Parabacteroides johnsonii: 5 reactions and 5 genes.
The model file names no subsystems; reactions are grouped by the subsystem or pathway that their identifiers have in BiGG, VMH, KEGG or MetaCyc, so a group may be only a fragment of its pathway.

1. sn-Glycero-3-phosphocholine glycerophosphohydrolase, EC 3.1.4.2, 3.1.4.46
   Glycerophosphocholine + H2O => Choline + H+ + Glycerol-3-phosphate  (cytosol)
   Genes: UEA89950.1 or UEA89184.1 or UEA91327.1

2. sn-Glycerol-3-phosphate:NADP+ 2-oxidoreductase, EC 1.1.1.94
   NADP + Glycerol-3-phosphate <=> NADPH + H+ + Glycerone-phosphate  (cytosol)
   Genes: UEA88893.1

3. sn-Glycerol-3-phosphate:NAD+ 2-oxidoreductase, EC 1.1.1.8, 1.1.1.94
   NAD + Glycerol-3-phosphate <=> NADH + H+ + Glycerone-phosphate  (cytosol)
   Genes: UEA88893.1

4. CTP:sn-glycerol-3-phosphate cytidylyltransferase, EC 2.7.7.39
   CTP + Glycerol-3-phosphate => PPi + CDPglycerol  (cytosol)
   Genes: UEA91272.1

5. sn-Glycero-3-phosphoethanolamine glycerophosphohydrolase, EC 3.1.4.2, 3.1.4.46
   H2O + Glycerophosphoethanolamine => Aminoethanol + H+ + Glycerol-3-phosphate  (cytosol)
   Genes: UEA89950.1 or UEA89184.1 or UEA91327.1

Genes: UEA88893.1, UEA89950.1, UEA89184.1, UEA91327.1, UEA91272.1

Subsystem: Glycerophospholipid metabolism